# Two-component system - Lactobacillus amylovorus GRL 1112
KEGG pathway lam02020
Organism: Lactobacillus amylovorus GRL 1112 (Prokaryotes > Bacteria > Bacilli > Lactobacillus)
Derived from the reference map by orthology, which does not show that the pathway is active here.
Class: Environmental Information Processing > Signal transduction

[Interactions and regulation (reference wiring, genes placed by orthology)]
Key: -> activation, -| inhibition, => induced expression, =| repressed expression, --- binding, -+- dissociation, ..> indirect effect, -/- lost interaction, ... state change.
LA2_00510 [vicK] -> LA2_00505 [vicR] (phosphorylation)
LA2_08530 [arlS] -> LA2_08535 [arlR] (phosphorylation)

[Genes]
LA2_01875: Phosphate ABC transporter, phosphate-binding protein [K02040]
LA2_00530: putative heat shock related serine protease [K04771; EC 3.4.21.107]
LA2_00510: putative histidine kinase [K07652; EC 2.7.13.3]
LA2_00505: putative response regulator [K07668]
dnaA (LA2_00005): chromosomal replication initiation protein [K02313]
LA2_10515: D-alanine--poly(phosphoribitol) ligase subunit 1 [K03367; EC 6.1.1.13]
LA2_10510: hypothetical protein [K03739]
LA2_10505: D-alanine--poly(phosphoribitol) ligase subunit 2 [K14188; EC 6.1.1.13]
LA2_10500: D-alanyl transfer protein [K03740]
LA2_08530: Sensor protein [K18940; EC 2.7.13.3]
LA2_08535: two-component system regulator [K18941]
LA2_00630: major facilitator transporter [K08177]
LA2_08265: major facilitator superfamily permease [K08177]
LA2_08415: glutamine synthetase [K01915; EC 6.3.1.2]
LA2_03240: acetyl-CoA acetyltransferase [K00626; EC 2.3.1.9]
LA2_03725: protein-tyrosine phosphatase [K25307; EC 3.1.3.48]
LA2_03210: UDP-N-acetylglucosamine 2-epimerase [K01791; EC 5.1.3.14]
